One subsystem of AGORA2 Helicobacter pylori GAM260BSi, a genome-scale metabolic model of Helicobacter pylori GAM260BSi, version 2.01: 4 reactions and 1 gene.
Reactions are grouped by the subsystem they have in other AGORA2 strains.

- CMP-N-acetyl-beta-neuraminate(2-) + ganglioside GM1 <-> CMP + GD1b + H+ in the cytoplasm. GD1b synthase, encoded by HMPREF1418_RS07500.
- N-Acetyl-D-galactosaminyl-1,4-beta-N-acetylneuraminyl-2,3-alpha-D- galactosyl-1,4-beta-D-glucosylceramide + CMP-N-acetyl-beta-neuraminate(2-) <-> CMP + GD2 + H+ in the cytoplasm. GD2 synthase, encoded by HMPREF1418_RS07500.
- CMP-N-acetyl-beta-neuraminate(2-) + GT1a <-> CMP + GQ1 + H+ in the cytoplasm. GQ1 synthase, encoded by HMPREF1418_RS07500.
- CMP-N-acetyl-beta-neuraminate(2-) + N-acetylneuraminosyl-D-galactosyl-N-acetyl-D-galactosaminyl-(N-acetylneuraminosyl)-D-galactosyl-D-glucosylceramide dianion <-> CMP + GT1b + H+ in the cytoplasm. GT1b synthase, encoded by HMPREF1418_RS07500.

Subsystem: O-glycan degradation